Pyrimidine metabolism in Listeria monocytogenes FSL R2-561
Subsystem of Path2Models BMID000000142416, a genome-scale metabolic model of Listeria monocytogenes FSL R2-561. It holds 67 reactions and 45 genes.
The model assigns no subsystems; reactions are grouped by the KEGG pathway of their KEGG reaction, so a group may be only a fragment of its pathway. Arrows are two-way because the pipeline did not curate directions.

1. ATP:UMP phosphotransferase (MNXR56029_i), EC 2.7.4.14, 2.7.4.22, 2.7.4.25, 2.7.4.4
   UDP + ADP <-> ATP + UMP(2-)  (intracellular)
   Genes: LMKG_00906 or LMKG_00394

2. UMP:diphosphate phospho-alpha-D-ribosyltransferase (MNXR56037_i), EC 2.4.2.9
   uracil + 5-phosphoribosyl diphosphate <-> diphosphate(3-) + UMP(2-)  (intracellular)
   Genes: LMKG_00498 or LMKG_02493

3. Orotidine-5'-phosphate:diphosphate phospho-alpha-D-ribosyl-transferase (MNXR55810_i), EC 2.4.2.10
   orotate + 5-phosphoribosyl diphosphate <-> diphosphate(3-) + orotidine 5'-phosphate(3-)  (intracellular)
   Genes: LMKG_00507

4. orotidine-5'-phosphate carboxy-lyase (UMP-forming) (MNXR3967_i), EC 4.1.1.23
   H(+) + orotidine 5'-phosphate(3-) <-> CO(2) + UMP(2-)  (intracellular)
   Genes: LMKG_00506

5. ATP:uridine 5'-phosphotransferase (MNXR5306_i), EC 2.7.1.48
   H(+) + ADP + UMP(2-) <-> uridine + ATP  (intracellular)
   Genes: LMKG_00715

6. UTP:uridine 5'-phosphotransferase (MNXR59210_i), EC 2.7.1.48
   2 H(+) + UDP + UMP(2-) <-> UTP (3-) + uridine  (intracellular)
   Genes: LMKG_00715

7. GTP:uridine 5'-phosphotransferase (MNXR56043_i), EC 2.7.1.48
   H(+) + uridine + GTP <-> H(+) + GDP(2-) + UMP(2-)  (intracellular)
   Genes: LMKG_00715

8. GTP:cytidine 5'-phosphotransferase (MNXR55181_i), EC 2.7.1.-, 2.7.1.48
   H(+) + cytidine + GTP <-> H(+) + GDP(2-) + CMP  (intracellular)
   Genes: LMKG_00715

9. ITP:uridine 5'-phosphotransferase (MNXR56044_i), EC 2.7.1.48
   2 H(+) + UMP(2-) + IDP <-> uridine + ITP(3-)  (intracellular)
   Genes: LMKG_00715

10. ITP:cytidine 5'-phosphotransferase (MNXR59209_i), EC 2.7.1.48
   2 H(+) + CMP + IDP <-> cytidine + ITP(3-)  (intracellular)
   Genes: LMKG_00715

11. ATP:cytidine 5'-phosphotransferase (MNXR1376_i), EC 2.7.1.-, 2.7.1.48, 2.7.1.76
   H(+) + CMP + ADP <-> ATP + cytidine  (intracellular)
   Genes: LMKG_00715

12. UTP:cytidine 5'-phosphotransferase (MNXR59163_i), EC 2.7.1.48
   2 H(+) + UDP + CMP <-> UTP (3-) + cytidine  (intracellular)
   Genes: LMKG_00715

13. dATP:cytidine 5'-phosphotransferase (MNXR59265_i), EC 2.7.1.48
   H(+) + CMP + dADP <-> dATP + cytidine  (intracellular)
   Genes: LMKG_00715

14. dGTP:cytidine 5'-phosphotransferase (MNXR59318_i), EC 2.7.1.48
   2 H(+) + CMP + dGDP <-> cytidine + dGTP(3-)  (intracellular)
   Genes: LMKG_00715

15. dTTP:cytidine 5'-phosphotransferase (MNXR59319_i), EC 2.7.1.48
   2 H(+) + dTDP + CMP <-> cytidine + dTTP(3-)  (intracellular)
   Genes: LMKG_00715

16. dCTP:cytidine 5'-phosphotransferase (MNXR59359_i), EC 2.7.1.48
   2 H(+) + CMP + dCDP <-> cytidine + dCTP(3-)  (intracellular)
   Genes: LMKG_00715

17. dUTP:cytidine 5'-phosphotransferase (MNXR59360_i), EC 2.7.1.48
   2 H(+) + CMP + dUDP <-> cytidine + dUTP(3-)  (intracellular)
   Genes: LMKG_00715

18. Cytidine-5'-monophosphate phosphohydrolase (MNXR3877_i), EC 3.1.3.1, 3.1.3.2, 3.1.3.5
   H2O + CMP <-> cytidine + phosphate  (intracellular)
   Genes: LMKG_02195

19. Cytidine aminohydrolase (MNXR1374_i), EC 3.5.4.5
   H(+) + H2O + cytidine <-> NH4(+) + uridine  (intracellular)
   Genes: LMKG_00752

20. UTP:ammonia ligase (ADP-forming) (MNXR1317_i), EC 6.3.4.2
   2 H(+) + CTP(3-) + ADP + phosphate <-> UTP (3-) + NH4(+) + ATP  (intracellular)
   Genes: LMKG_02954

21. dCMP aminohydrolase (MNXR1461_i), EC 3.5.4.12, 3.5.4.14
   H(+) + H2O + dCMP(2-) <-> NH4(+) + dUMP  (intracellular)
   Genes: LMKG_00730

22. dUTP nucleotidohydrolase (MNXR1816_i), EC 3.6.1.19, 3.6.1.23
   H2O + dUTP(3-) <-> H(+) + diphosphate(3-) + dUMP  (intracellular)
   Genes: LMKG_02665 or LMKG_03114

23. ATP:dUMP phosphotransferase (MNXR56041_i), EC 2.7.4.14, 2.7.4.22, 2.7.4.25, 2.7.4.4, 2.7.4.9, 2.7.4.-
   dUDP + ADP <-> dUMP + ATP  (intracellular)
   Genes: LMKG_02146

24. ATP:deoxyuridine 5'-phosphotransferase (MNXR1812_i), EC 2.7.1.21, 2.7.1.76
   H(+) + dUMP + ADP <-> ATP + 2'-deoxyuridine  (intracellular)
   Genes: LMKG_02486

25. Deoxycytidine aminohydrolase (MNXR1478_i), EC 3.5.4.14, 3.5.4.5
   H(+) + H2O + 2'-deoxycytidine <-> NH4(+) + 2'-deoxyuridine  (intracellular)
   Genes: LMKG_00752

26. deoxyuridine:orthophosphate 2-deoxy-D-ribosyltransferase (MNXR1813_i), EC 2.4.2.1, 2.4.2.2, 2.4.2.23, 2.4.2.4
   2'-deoxyuridine + phosphate <-> uracil + 2-deoxy-alpha-D-ribose 1-phosphate(2-)  (intracellular)
   Genes: LMKG_00377 or LMKG_00481

27. uracil hydro-lyase (adding D-ribose 5-phosphate;pseudouridine-5'-phosphate-forming) (MNXR56054_i), EC 3.2.-.-, 4.2.1.70
   H2O + pseudouridine 5'-phosphate(2-) <-> uracil + D-ribose 5-phosphate  (intracellular)
   Genes: LMKG_02826

28. 5,10-Methylenetetrahydrofolate:dUMP C-methyltransferase (MNXR5095_i), EC 2.1.1.45
   (6R)-5,10-methylenetetrahydrofolate + dUMP <-> dTMP + dihydrofolate(2-)  (intracellular)
   Genes: LMKG_00464

29. ATP:dTMP phosphotransferase (MNXR55303_i), EC 2.7.4.12, 2.7.4.9
   dTDP + ADP <-> dTMP + ATP  (intracellular)
   Genes: LMKG_02146

30. Thymidylate 5'-phosphohydrolase (MNXR3878_i), EC 3.1.3.35, 3.1.3.5
   H2O + dTMP <-> thymidine + phosphate  (intracellular)
   Genes: LMKG_02195

31. ATP:thymidine 5'-phosphotransferase (MNXR5091_i), EC 2.7.1.21
   H(+) + dTMP + ADP <-> ATP + thymidine  (intracellular)
   Genes: LMKG_02486

32. UTP:RNA uridylyltransferase (MNXR59158_i), EC 2.7.7.48, 2.7.7.52, 2.7.7.6
   diphosphate(3-) + A 3'-phosphopolynucleotide <-> UTP (3-) + A 3'-phosphopolynucleotide  (intracellular)
   Genes: LMKG_00512 or LMKG_01665 or LMKG_01666 or LMKG_02900 or LMKG_02953

33. polyribonucleotide:phosphate uridylyltransferase (MNXR59153_i), EC 2.7.7.8
   UDP + A 3'-phosphopolynucleotide <-> A 3'-phosphopolynucleotide + phosphate  (intracellular)
   Genes: LMKG_00888

34. CTP:RNA cytidylyltransferase (DNA-directed) (MNXR59157_i), EC 2.7.7.48, 2.7.7.6
   A 3'-phosphopolynucleotide + CTP(3-) <-> diphosphate(3-) + A 3'-phosphopolynucleotide  (intracellular)
   Genes: LMKG_00512 or LMKG_01665 or LMKG_01666 or LMKG_02900 or LMKG_02953

35. polyribonucleotide:phosphate cytidylyltransferase (MNXR59155_i), EC 2.7.7.8
   CDP + A 3'-phosphopolynucleotide <-> A 3'-phosphopolynucleotide + phosphate  (intracellular)
   Genes: LMKG_00888

36. Deoxycytidine triphosphate:DNA deoxynucleotidyltransferase (DNA-directed) (MNXR14584_i), EC 2.7.7.7
   diphosphate(3-) + DNA <-> dCTP(3-) + DNA  (intracellular)
   Genes: LMKG_00643 or LMKG_00732 or LMKG_00899 or LMKG_02135 or LMKG_02332 or LMKG_03059 or LMKG_03183

37. dCTP:uridine 5'-phosphotransferase (MNXR59354_i), EC 2.7.1.48
   2 H(+) + dCDP + UMP(2-) <-> uridine + dCTP(3-)  (intracellular)
   Genes: LMKG_00715

38. 2'-Deoxyuridine 5'-triphosphate:oxydized-thioredoxin 2'-oxidoreductase (MNXR4649_i), EC 1.17.4.2
   thioredoxin + CTP(3-) <-> thioredoxin disulfide + H2O + dCTP(3-)  (intracellular)
   Genes: LMKG_01643

39. ATP:dCDP phosphotransferase (MNXR55764_i), EC 2.7.4.6
   H(+) + ATP + dCDP <-> dCTP(3-) + ADP  (intracellular)
   Genes: LMKG_00405

40. 2'-Deoxyuridine 5'-diphosphate:oxidized-thioredoxin 2'-oxidoreductase (MNXR55892_i), EC 1.17.4.1
   thioredoxin + UDP <-> thioredoxin disulfide + H2O + dUDP  (intracellular)
   Genes: LMKG_00160 or LMKG_03197

41. dUTP:uridine 5'-phosphotransferase (MNXR59355_i), EC 2.7.1.48
   2 H(+) + dUDP + UMP(2-) <-> uridine + dUTP(3-)  (intracellular)
   Genes: LMKG_00715

42. 2'-Deoxyuridine 5'-triphosphate:oxydized-thioredoxin 2'-oxidoreductase (MNXR4651_i), EC 1.17.4.2
   thioredoxin disulfide + H2O + dUTP(3-) <-> UTP (3-) + thioredoxin  (intracellular)
   Genes: LMKG_01643

43. NADPH:oxidized-thioredoxin oxidoreductase (MNXR5117_i), EC 1.6.4.5, 1.8.1.9
   H(+) + thioredoxin disulfide + NADPH <-> thioredoxin + NADP(+)  (intracellular)
   Genes: LMKG_00368 or LMKG_02560 or LMKG_03024

44. 2'-Deoxycytidine diphosphate:oxidized-thioredoxin 2'-oxidoreductase (MNXR55890_i), EC 1.17.4.1
   thioredoxin + CDP <-> thioredoxin disulfide + H2O + dCDP  (intracellular)
   Genes: LMKG_00160 or LMKG_03197

45. ATP:dCMP phosphotransferase (MNXR55188_i), EC 2.7.4.14, 2.7.4.25, 2.7.4.-
   dCDP + ADP <-> dCMP(2-) + ATP  (intracellular)
   Genes: LMKG_00394

46. 2'-Deoxycytidine 5'-monophosphate phosphohydrolase (MNXR3876_i), EC 3.1.3.-, 3.1.3.5
   H2O + dCMP(2-) <-> 2'-deoxycytidine + phosphate  (intracellular)
   Genes: LMKG_02195

47. dCDP nucleotidohydrolase (MNXR55753_i), EC 3.6.1.12, 3.6.1.15, 3.6.1.19, 3.6.1.6, 3.6.1.9
   H2O + dCDP <-> H(+) + dCMP(2-) + phosphate  (intracellular)
   Genes: LMKG_00394

48. ATP:UDP phosphotransferase (MNXR55759_i), EC 2.7.4.6
   H(+) + UDP + ATP <-> UTP (3-) + ADP  (intracellular)
   Genes: LMKG_00405

49. UTP:L-glutamine amido-ligase (ADP-forming) (MNXR32700_i), EC 6.3.4.2
   2 H(+) + CTP(3-) + ADP + L-glutamate + phosphate <-> UTP (3-) + H2O + ATP + L-glutamine zwitterion  (intracellular)
   Genes: LMKG_02954

50. hydrogen-carbonate:L-glutamine amido-ligase (ADP-forming, carbamate-phosphorylating) (MNXR33037_i), EC 6.3.5.5
   H2O + 2 ATP + L-glutamine zwitterion + bicarbonate <-> 2 H(+) + carbamoyl phosphate(2-) + 2 ADP + L-glutamate + phosphate  (intracellular)
   Genes: LMKG_00502 or LMKG_00503

51. carbamoyl-phosphate:L-aspartate carbamoyltransferase (MNXR856_i), EC 2.1.3.2
   H(+) + N-carbamoyl-L-aspartate(2-) + phosphate <-> carbamoyl phosphate(2-) + L-aspartate(1-)  (intracellular)
   Genes: LMKG_00500

52. Uridine triphosphate pyrophosphohydrolase (MNXR3903_i), EC 3.1.3.31, 3.1.4.1, 3.6.1.19, 3.6.1.23, 3.6.1.8, 3.6.1.9
   H(+) + diphosphate(3-) + UMP(2-) <-> UTP (3-) + H2O  (intracellular)
   Genes: LMKG_03114

53. ATP:dUDP phosphotransferase (MNXR55763_i), EC 2.7.4.6
   H(+) + ATP + dUDP <-> dUTP(3-) + ADP  (intracellular)
   Genes: LMKG_00405

54. dATP:uridine 5'-phosphotransferase (MNXR59266_i), EC 2.7.1.48
   H(+) + dADP + UMP(2-) <-> dATP + uridine  (intracellular)
   Genes: LMKG_00715

55. dGTP:uridine 5'-phosphotransferase (MNXR59295_i), EC 2.7.1.48
   2 H(+) + dGDP + UMP(2-) <-> uridine + dGTP(3-)  (intracellular)
   Genes: LMKG_00715

56. dTTP:uridine 5'-phosphotransferase (MNXR59320_i), EC 2.7.1.48
   2 H(+) + dTDP + UMP(2-) <-> uridine + dTTP(3-)  (intracellular)
   Genes: LMKG_00715

57. deoxythymidine triphosphate:DNA deoxynucleotidyltransferase (DNA-directed) (MNXR14585_i), EC 2.7.7.7
   diphosphate(3-) + DNA <-> dTTP(3-) + DNA  (intracellular)
   Genes: LMKG_00643 or LMKG_00732 or LMKG_00899 or LMKG_02135 or LMKG_02332 or LMKG_03059 or LMKG_03183

58. ATP:dTDP phosphotransferase (MNXR55761_i), EC 2.7.4.6
   H(+) + dTDP + ATP <-> dTTP(3-) + ADP  (intracellular)
   Genes: LMKG_00405

59. Uridine 5'-monophosphate phosphohydrolase (MNXR3875_i), EC 3.1.3.1, 3.1.3.2, 3.1.3.25, 3.1.3.31, 3.1.3.5, 3.1.4.16
   H2O + UMP(2-) <-> uridine + phosphate  (intracellular)
   Genes: LMKG_02195

60. Cytidine:orthophosphate alpha-D-ribosyltransferase (MNXR4547_i), EC 2.4.2.2
   cytidine + phosphate <-> alpha-D-ribose 1-phosphate(2-) + cytosine  (intracellular)
   Genes: LMKG_00334

61. Cytidine ribohydrolase (MNXR57736_i), EC 3.2.2.1, 3.2.2.3, 3.2.2.8
   H2O + cytidine <-> beta-D-ribose + cytosine  (intracellular)
   Genes: LMKG_00334

62. (S)-dihydroorotate:fumarate oxidoreductase (MNXR9364_i), EC 1.3.98.1
   orotate + succinate(2-) <-> (S)-dihydroorotate + fumarate(2-)  (intracellular)
   Genes: LMKG_00505

63. (S)-dihydroorotate amidohydrolase (MNXR1576_i), EC 3.5.2.3
   H2O + (S)-dihydroorotate <-> H(+) + N-carbamoyl-L-aspartate(2-)  (intracellular)
   Genes: LMKG_00501

64. (S)-dihydroorotate:quinone oxidoreductase (MNXR59294_i), EC 1.3.5.2
   orotate + a quinol <-> a quinone + (S)-dihydroorotate  (intracellular)
   Genes: LMKG_00505

65. (S)-dihydroorotate:NAD+ oxidoreductase (MNXR5700_i), EC 1.3.1.14, 1.3.3.2, 1.3.99.11
   H(+) + NADH(2-) + orotate <-> (S)-dihydroorotate + NAD(+)  (intracellular)
   Genes: LMKG_00505

66. ATP:CDP phosphotransferase (MNXR55760_i), EC 2.7.4.3, 2.7.4.6
   H(+) + CDP + ATP <-> CTP(3-) + ADP  (intracellular)
   Genes: LMKG_00405

67. ATP:CMP phosphotransferase (MNXR55182_i), EC 2.7.4.14, 2.7.4.25, 2.7.4.3
   CDP + ADP <-> ATP + CMP  (intracellular)
   Genes: LMKG_00394